Cardiolipin Biosynthesis CL(i-13:0/a-15:0/i-20:0/a-13:0) (SMP0055839, PW056756)

Organism: Homo sapiens
Category: Disease

Description:
Cardiolipin (CL) is an important component of the inner mitochondrial membrane where it constitutes about 20% of the total lipid composition. It is essential for the optimal function of numerous enzymes that are involved in mitochondrial energy metabolism. (Wikipedia) Cardiolipin biosynthesis occurs mainly in the mitochondria, but there also exists an alternative synthesis route for CDP-diacylglycerol that takes place in the endoplasmic reticulum. This second route may supplement this pathway. All membrane-localized enzymes are coloured dark green in the image. First, dihydroxyacetone phosphate (or glycerone phosphate) from glycolysis is used by the cytosolic enzyme glycerol-3-phosphate dehydrogenase [NAD(+)] to synthesize sn-glycerol 3-phosphate. Second, the mitochondrial outer membrane enzyme glycerol-3-phosphate acyltransferase esterifies an acyl-group to the sn-1 position of sn-glycerol 3-phosphate to form 1-acyl-sn-glycerol 3-phosphate (lysophosphatidic acid or LPA). Third, the enzyme 1-acyl-sn-glycerol-3-phosphate acyltransferase converts LPA into phosphatidic acid (PA or 1,2-diacyl-sn-glycerol 3-phosphate) by esterifying an acyl-group to the sn-2 position of the glycerol backbone. PA is then transferred to the inner mitochondrial membrane to continue cardiolipin synthesis. Fourth, magnesium-dependent phosphatidate cytidylyltransferase catalyzes the conversion of PA into CDP-diacylglycerol. Fifth, CDP-diacylglycerol--glycerol-3-phosphate 3-phosphatidyltransferase synthesizes phosphatidylglycerophosphate (PGP). Sixth, phosphatidylglycerophosphatase and protein-tyrosine phosphatase dephosphorylates PGP to form phosphatidylglycerol (PG). Last, cardiolipin synthase catalyzes the synthesis of cardiolipin by transferring a phosphatidyl group from a second CDP-diacylglycerol to PG. It requires a divalent metal cation cofactor. Newly synthesized cardiolipins undergo remodeling, a process carried out by the enzyme tafazzin. A mutated tafazzin gene disrupts this post-synthetic remodeling and causes Barth syndrome (BTHS), an X-linked human disease (PMID: 16973164). BTHS patients seem to lack acyl specificity and consequently, many potential cardiolipin species can exist (PMID: 16226238).

Reactions and transport:
1. NADH + Dihydroxyacetone phosphate + Hydrogen Ion => NAD + Glycerol 3-phosphate; enzyme: Glycerol-3-phosphate dehydrogenase [NAD(+)], cytoplasmic (GPD1)
2. Isotridecanoyl-CoA + Glycerol 3-phosphate => Coenzyme A + LPA(i-13:0/0:0); enzyme: Glycerol-3-phosphate acyltransferase 1, mitochondrial (GPAM)
3. LPA(i-13:0/0:0) + Anteisopentadecanoyl-CoA => Coenzyme A + PA(i-13:0/a-15:0); enzyme: 1-acyl-sn-glycerol-3-phosphate acyltransferase epsilon (AGPAT5)
4. Cytidine triphosphate + PA(i-13:0/a-15:0) => CDP-DG(i-13:0/a-15:0) + Pyrophosphate; enzyme: Phosphatidate cytidylyltransferase 2 (CDS2); EC 2.7.7.41
5. CDP-DG(i-13:0/a-15:0) + Glycerol 3-phosphate => PGP(i-13:0/a-15:0) + Cytidine monophosphate; enzyme: CDP-diacylglycerol--glycerol-3-phosphate 3-phosphatidyltransferase, mitochondrial (PGS1); EC 2.7.8.5
6. PGP(i-13:0/a-15:0) + Water => PG(i-13:0/a-15:0) + Phosphate; enzyme: Phosphatidylglycerophosphatase and protein-tyrosine phosphatase 1 (PTPMT1)
7. CDP-DG(i-20:0/a-13:0) + PG(i-13:0/a-15:0) => Cytidine monophosphate + CL(i-13:0/a-15:0/i-20:0/a-13:0); enzyme: Cardiolipin synthase (CRLS1)

Linked pathways:
Glycolysis via Dihydroxyacetone phosphate

Proteins:
Phosphatidate cytidylyltransferase 2 (CDS2, O95674); Cardiolipin synthase (CRLS1, Q9UJA2); CDP-diacylglycerol--glycerol-3-phosphate 3-phosphatidyltransferase, mitochondrial (PGS1, Q32NB8); Glycerol-3-phosphate acyltransferase 1, mitochondrial (GPAM, Q9HCL2); Glycerol-3-phosphate dehydrogenase [NAD(+)], cytoplasmic (GPD1, P21695); Phosphatidylglycerophosphatase and protein-tyrosine phosphatase 1 (PTPMT1, Q8WUK0); 1-acyl-sn-glycerol-3-phosphate acyltransferase epsilon (AGPAT5, Q9NUQ2)

Metabolites:
Anteisopentadecanoyl-CoA; CDP-DG(i-13:0/a-15:0); CDP-DG(i-20:0/a-13:0); CL(i-13:0/a-15:0/i-20:0/a-13:0); Coenzyme A; Cytidine monophosphate; Cytidine triphosphate; Dihydroxyacetone phosphate; Glycerol 3-phosphate; Hydrogen Ion; Isotridecanoyl-CoA; LPA(i-13:0/0:0); NAD; NADH; PA(i-13:0/a-15:0); PG(i-13:0/a-15:0); PGP(i-13:0/a-15:0); Phosphate; Pyrophosphate; Water

References:
PMID 16678169, PMID 21173190, PMID 22409430, PMID 18238778, PMID 16460752, PMID 24549054, PMID 7772607, PMID 14702039, PMID 17974005